DNA replication - Streptococcus pneumoniae CGSP14 (serotype 14)
KEGG pathway spw03030
Organism: Streptococcus pneumoniae CGSP14 (serotype 14) (Prokaryotes > Bacteria > Bacilli > Streptococcus)
Derived from the reference map by orthology, which does not show that the pathway is active here.
Class: Genetic Information Processing > Replication and repair

A complex network of interacting proteins and enzymes is required for DNA replication. Generally, DNA replication follows a multistep enzymatic pathway. At the DNA replication fork, a DNA helicase (DnaB or MCM complex) precedes the DNA synthetic machinery and unwinds the duplex parental DNA in cooperation with the SSB or RPA. On the leading strand, replication occurs continuously in a 5 to 3 direction, whereas on the lagging strand, DNA replication occurs discontinuously by synthesis and joining of short Okazaki fragments. In prokaryotes, the leading strand replication apparatus consists of a DNA polymerase (pol III core), a sliding clamp (beta), and a clamp loader (gamma delta complex). The DNA primase (DnaG) is needed to form RNA primers. Normally, during replication of the lagging-strand DNA template, an RNA primer is removed either by an RNase H or by the 5 to 3 exonuclease activity of DNA pol I, and the DNA ligase joins the Okazaki fragments. In eukaryotes, three DNA polymerases (alpha, delta, and epsilon) have been identified. DNA primase forms a permanent complex with DNA polymerase alpha. PCNA and RFC function as a clamp and a clamp loader. FEN 1 and RNase H1 remove the RNA from the Okazaki fragments and DNA ligase I joins the DNA.

Genes:
  dnaQ (SPCG_0967): DNA polymerase III subunit epsilon [K02342; EC 2.7.7.7]
  SPCG_0871: DNA polymerase III subunit alpha [K02337; EC 2.7.7.7]
  polC (SPCG_0285): DNA polymerase III subunit alpha [K03763; EC 2.7.7.7]
  dnaX (SPCG_0810): DNA polymerase III subunits gamma and tau [K02343; EC 2.7.7.7]
  holB (SPCG_0910): DNA polymerase III subunit delta [K02341; EC 2.7.7.7]
  holA (SPCG_0714): DNA polymerase III subunit delta [K02340; EC 2.7.7.7]
  dnaN (SPCG_0002): DNA polymerase III subunit beta [K02338; EC 2.7.7.7]
  dnaC (SPCG_2170): replicative DNA helicase [K02314; EC 5.6.2.3]
  dnaG (SPCG_1208): DNA primase [K02316; EC 2.7.7.101]
  ssbA (SPCG_1526): single-strand DNA-binding protein [K03111]
  ssbB (SPCG_1883): single-strand DNA-binding protein [K03111]
  SPCG_1140: ribonuclease HII [K03470; EC 3.1.26.4]
  SPCG_0402: ribonuclease HIII [K03471; EC 3.1.26.4]
  polA (SPCG_0032): DNA polymerase I [K02335; EC 2.7.7.7]
  ligA (SPCG_1163): DNA ligase [K01972; EC 6.5.1.2]
